NAD metabolism in Bacillus cereus E33L
Subsystem of AGORA2 Bacillus cereus E33L, a genome-scale metabolic model of Bacillus cereus E33L, version 2.01. It holds 18 reactions and 31 genes.

1. L-aspartate oxidase (ASPO1), EC 1.4.3.16
   L-aspartate + H2O + O2 → Hydrogen peroxide + Ammonium + Oxaloacetate  (cytosol)
   Genes: BF28_RS08800 or WP_001138514.1

2. L-aspartate oxidase (ASPO5), EC 1.4.3.16
   L-aspartate + Fumarate → H+ + Iminoaspartate + Succinate  (cytosol)

3. quinolinate synthase (QULNS), EC 4.1.99.-
   Dihydroxyacetone phosphate + Iminoaspartate → 2 H2O + phosphate + quinolinate(2-)  (cytosol)
   Genes: 288681.15.4422.peg

4. Nicotinate-Nucleotide Diphosphorylase (Carboxylating) (NNDPR), EC 2.4.2.19
   2 H+ + 5-Phospho-alpha-D-ribose 1-diphosphate + quinolinate(2-) → CO2 + Nicotinate D-ribonucleotide + Diphosphate  (cytosol)
   Genes: 288681.15.4423.peg

5. Nicotinate-Nucleotide Adenylyltransferase (NNATr), EC 2.7.7.1, 2.7.7.18
   ATP + H+ + Nicotinate D-ribonucleotide → Deamino-NAD+ + Diphosphate  (cytosol)
   Genes: 288681.15.4321.peg

6. NAD synthase (nh3) (NADS1), EC 6.3.1.5, 6.3.5.1
   ATP + Deamino-NAD+ + Ammonium → AMP + H+ + NAD+ + Diphosphate  (cytosol)
   Genes: 288681.15.1907.peg

7. Nicotinate-nucleotide dimethylbenzimidazole phosphoribosyltransferase (NNDMBRT), EC 2.4.2.21
   5,6-Dimethylbenzimidazole + Nicotinate D-ribonucleotide → N1-(5-Phospho-alpha-D-ribosyl)-5,6-dimethylbenzimidazole + H+ + Nicotinate  (cytosol)

8. NAPRTase (NAPRT), EC 2.4.2.11
   H+ + Nicotinate + 5-Phospho-alpha-D-ribose 1-diphosphate → Nicotinate D-ribonucleotide + Diphosphate  (cytosol)
   Genes: WP_000658369.1 or WP_000938919.1 or BF28_RS27965 or WP_000222891.1 or BF28_RS07420

9. Nicotinate D-Ribonucleotide Phosphohydrolase (NT5C), EC 3.1.3.-, 3.1.3.5
   H2O + Nicotinate D-ribonucleotide → Nicotinate D-ribonucleoside + phosphate  (cytosol)
   Genes: BF28_RS15610 or BF28_RS10485

10. nucleotide phosphatase (NP1_r), EC 2.4.2.1
   H+ + Nicotinate + alpha-D-Ribose 1-phosphate ⇌ Nicotinate D-ribonucleoside + phosphate  (cytosol)
   Genes: (BF28_RS06150 or BF28_RS23490 or BF28_RS10555) or (WP_001078446.1 or WP_000110704.1)

11. Nicotinamide-D-Ribonucleotide Amidohydrolase (r0527), EC 3.5.1.42
   H2O + NMN ⇌ Ammonium + Nicotinate D-ribonucleotide  (cytosol)
   Genes: WP_000768711.1 or BF28_RS16070 or BF28_RS17565 or BF28_RS14925 or WP_000346243.1 or WP_000844684.1

12. L-aspartate oxidase (ASPO6), EC 1.4.3.16
   L-aspartate + O2 → Hydrogen peroxide + H+ + Iminoaspartate  (cytosol)
   Genes: 288681.15.4424.peg

13. NAD Kinase (NADK), EC 2.7.1.23
   ATP + NAD+ → ADP + H+ + NADP+  (cytosol)
   Genes: BF28_RS24810

14. NAD kinase (dTTP) (NADK2), EC 2.7.1.23
   dTTP + NAD+ → dTDP + H+ + NADP+  (cytosol)
   Genes: BF28_RS24810

15. nicotinamide-nucleotide adenylyltransferase (NMNAT), EC 2.7.7.1, 2.7.7.18
   ATP + H+ + NMN → NAD+ + Diphosphate  (cytosol)
   Genes: BF28_RS09625 or BF28_RS09295

16. NMN phosphatase (NMNPH), EC 3.1.3.2
   ADP + H+ + NMN → ATP + N-Ribosylnicotinamide  (cytosol)
   Genes: BF28_RS11995

17. Purine-Nucleoside Phosphorylase (PNP), EC 2.4.2.-, 2.4.2.1
   phosphate + N-Ribosylnicotinamide ⇌ H+ + Nicotinamide + alpha-D-Ribose 1-phosphate  (cytosol)
   Genes: (BF28_RS23490 or BF28_RS06150 or BF28_RS10555) or BF28_RS10555 or (WP_000110704.1 or WP_001078446.1)

18. nicotinamidase (NNAM), EC 3.5.1.19
   H2O + Nicotinamide → Nicotinate + Ammonium  (cytosol)
   Genes: BF28_RS03360 or BF28_RS19875

Genes: BF28_RS08800, WP_001138514.1, 288681.15.4424.peg, BF28_RS24810, 288681.15.1907.peg, WP_000658369.1, WP_000938919.1, BF28_RS27965, WP_000222891.1, BF28_RS07420, BF28_RS09625, BF28_RS09295, BF28_RS11995, BF28_RS03360, BF28_RS19875, 288681.15.4321.peg, 288681.15.4423.peg, BF28_RS06150, BF28_RS23490, BF28_RS10555, WP_001078446.1, WP_000110704.1, BF28_RS15610, BF28_RS10485, 288681.15.4422.peg, WP_000768711.1, BF28_RS16070, BF28_RS17565, BF28_RS14925, WP_000346243.1, WP_000844684.1